One subsystem of 1950268.0 (lanl/friendlyNets), a genome-scale metabolic model of Caryophanales bacterium UBA3789: 11 reactions and 7 genes.
The model file names no subsystems; reactions are grouped by the subsystem or pathway that their identifiers have in BiGG, VMH, KEGG or MetaCyc, so a group may be only a fragment of its pathway.

1. D-Fructose 1-phosphate D-glyceraldehyde-3-phosphate-lyase, EC 4.1.2.13
   D-fructose-1-phosphate <=> D-Glyceraldehyde + Glycerone-phosphate  (cytosol)
   Genes: MCI7213095.1

2. L-Rhamnulose-1-phosphate lactaldehyde-lyase, EC 4.1.2.19
   L-Rhamnulose 1-phosphate <=> Glycerone-phosphate + L-Lactaldehyde  (cytosol)
   Genes: MCI7213460.1

3. L-fucose aldose-ketose-isomerase, EC 5.3.1.25, 5.3.1.3
   L-Fucose <=> L-Fuculose  (cytosol)
   Genes: MCI7212851.1

4. L-Rhamnose ketol-isomerase, EC 5.3.1.14
   L-Rhamnose <=> L-Rhamnulose  (cytosol)
   Genes: MCI7213461.1

5. ATP:L-rhamnulose 1-phosphotransferase, EC 2.7.1.5
   L-Rhamnulose + ATP => L-Rhamnulose 1-phosphate + ADP + H+  (cytosol)
   Genes: MCI7213233.1

6. L-Rhamnose ketol-isomerase, EC 5.3.1.14
   beta-L-Rhamnose <=> L-Rhamnulose  (cytosol)
   Genes: MCI7213461.1

7. L-Rhamnose ketol-isomerase, EC 5.3.1.14
   alpha-L-Rhamnose <=> L-Rhamnulose  (cytosol)
   Genes: MCI7213461.1

8. D-Mannose 6-phosphate 1,6-phosphomutase, EC 5.4.2.8
   D-mannose-6-phosphate <=> D-Mannose1-phosphate  (cytosol)
   Genes: MCI7212796.1

9. GTP:alpha-D-mannose-1-phosphate guanylyltransferase, EC 2.7.7.13
   GTP + D-Mannose1-phosphate => GDP-mannose + PPi  (cytosol)
   Genes: MCI7212962.1

10. GDP:D-mannose-1-phosphate guanylyltransferase, EC 2.7.7.22
   GDP + D-Mannose1-phosphate => Phosphate + GDP-mannose  (cytosol)
   Genes: MCI7212962.1

11. D-mannose-6-phosphate aldose-ketose-isomerase, EC 5.3.1.8
   D-mannose-6-phosphate => 6-O-phosphonato-beta-D-fructofuranose  (cytosol)

Genes: MCI7212962.1, MCI7213233.1, MCI7213095.1, MCI7212851.1, MCI7213461.1, MCI7213460.1, MCI7212796.1

Subsystem: Fructose and mannose metabolism